A KEGG organism pathway
Organism: Jeongeupia sp. USM3 (Prokaryotes > Bacteria > Betaproteobacteria > Jeongeupia)
The steps and any description are KEGG's general ones. This genome's genes are matched to them by orthology.
Only part of this genome's gene assignments is listed here.

Reaction sequence 1
1. Nitrate <=> Nitrite. Nitrite + Acceptor + H2O <=> Nitrate + Reduced acceptor (R00798, EC 1.7.99.-). Catalysed by nitrate reductase / nitrite oxidoreductase, alpha subunit: BJP62_06720, BJP62_12770; nitrate reductase / nitrite oxidoreductase, beta subunit: BJP62_06715, BJP62_12775; assimilatory nitrate reductase catalytic subunit: BJP62_02975; nitrate reductase gamma subunit: BJP62_06705, BJP62_12785.
2. Nitrite => Ammonia. Ammonia + 3 NAD+ + 2 H2O <=> Nitrite + 3 NADH + 3 H+ (R00787, EC 1.7.1.4). Catalysed by nitrite reductase [NAD(P)H] small subunit: BJP62_01315, BJP62_02980; nitrite reductase [NAD(P)H] large subunit: BJP62_01310, BJP62_02985. Alternatively: Ammonia + 3 NADP+ + 2 H2O <=> Nitrite + 3 NADPH + 3 H+ (R00789, EC 1.7.1.4). Catalysed by nitrite reductase [NAD(P)H] small subunit: BJP62_01315, BJP62_02980; nitrite reductase [NAD(P)H] large subunit: BJP62_01310, BJP62_02985.

Further reactions
- Nitrate => Nitrite. Nitrate + Hydroquinone <=> Nitrite + Quinone + H2O (R09497, EC 1.7.5.1). Catalysed by nitrate reductase / nitrite oxidoreductase, alpha subunit: BJP62_06720, BJP62_12770; nitrate reductase / nitrite oxidoreductase, beta subunit: BJP62_06715, BJP62_12775; nitrate reductase gamma subunit: BJP62_06705, BJP62_12785.
- Ammonia => L-Glutamine. ATP + L-Glutamate + Ammonia <=> ADP + Orthophosphate + L-Glutamine (R00253, EC 6.3.1.2). Catalysed by glutamine synthetase: BJP62_10305, BJP62_13470.
- L-Glutamate <=> Ammonia. L-Glutamate + NAD+ + H2O <=> 2-Oxoglutarate + Ammonia + NADH + H+ (R00243, EC 1.4.1.2). Catalysed by glutamate dehydrogenase: BJP62_02105.
- L-Glutamate <=> Ammonia. L-Glutamate + NADP+ + H2O <=> 2-Oxoglutarate + Ammonia + NADPH + H+ (R00248, EC 1.4.1.13, 1.4.1.4). Catalysed by glutamate dehydrogenase (NADP+): BJP62_07380; glutamate synthase (NADPH) large chain: BJP62_14115, BJP62_14125; glutamate synthase (NADPH) small chain: gltD (BJP62_14120), BJP62_14130.
- L-Glutamine => L-Glutamate. 2 L-Glutamate + NADP+ <=> L-Glutamine + 2-Oxoglutarate + NADPH + H+ (R00114, EC 1.4.1.13). Catalysed by glutamate synthase (NADPH) large chain: BJP62_14115, BJP62_14125; glutamate synthase (NADPH) small chain: gltD, BJP62_14130.
- CO2 => HCO3-. HCO3- + H+ <=> CO2 + H2O (R10092, EC 4.2.1.1). Catalysed by carbonic anhydrase: BJP62_05840.
- 2-Nitropropane => Nitrite. Ethylnitronate + Oxygen + Reduced FMN <=> Acetaldehyde + Nitrite + FMN + H2O (R00025, EC 1.13.12.16). Catalysed by nitronate monooxygenase: BJP62_10540.

Other genes on the map
- BJP62_02990: MFS transporter [K02575]
- BJP62_12520: MFS transporter [K02575]
- BJP62_12755: nitrate/nitrite transporter [K02575]

Name of this pathway: Nitrogen metabolism - Jeongeupia sp. USM3
KEGG pathway jeu00910
Class: Metabolism > Energy metabolism

Modules complete in this genome
- Assimilatory nitrate reduction, nitrate => ammonia (M00531)
